One subsystem of ecoli_k12-draft (kshitijtandon/fisabio-gapseq-workshop), a genome-scale metabolic model of an organism or community that the file does not name: 6 reactions and 1 gene.

- H2O + Oxopent-4-enoate => 4-Hydroxy-2-oxovalerate in the cytosol. 2-oxopent-4-enoate hydratase (EC 4.2.1.80), encoded by NP_414884.2.
- 4-Carboxy-4-hydroxy-2-oxoadipate <=> H2O + 4-Carboxy-2-oxo-3-hexenedioate in the cytosol. 4-Carboxy-4-hydroxy-2-oxoadipate hydro-lyase (EC 4.2.1.80), encoded by NP_414884.2.
- H2O + 2-Oxohex-trans-4-enoate <=> 4-Hydroxy-2-oxohexanoate in the cytosol. rxn03609 (EC 4.2.1.80), encoded by NP_414884.2.
- H2O + 2-Hydroxy-cis-hex-2,4-dienoate => 4-Hydroxy-2-oxohexanoate in the cytosol. 4-Hydroxy-2-oxohexanoate hydro-lyase (EC 4.2.1.80), encoded by NP_414884.2.
- H2O + 4-Carboxy-2-hydroxyhexa-2,4-dienedioate <=> 4-oxalcitromalate in the cytosol. 4-oxalmesaconate hydratase (EC 4.2.1.80), encoded by NP_414884.2.
- H2O + 2-keto-4-pentenoate => 4-Hydroxy-2-oxovalerate in the cytosol. 2-keto-4-pentenoate (vinylpyruvate)hydratase (EC 4.2.1.80), encoded by NP_414884.2.

Subsystem: toluene degradation II (aerobic) (via 4-methylcatechol)